One subsystem of AGORA2 Salmonella enterica subsp enterica serovar Enteritidis str SL909, a genome-scale metabolic model of Salmonella enterica subsp enterica serovar Enteritidis str SL909, version 2.01: 14 reactions and 21 genes.

reaction | equation | compartment | EC | gene rule | PMID
4-amino-5-hydroxymethyl-2-methylpyrimidine synthetase | 5-amino-1-(5-phospho-D-ribosyl)imidazole + H2O => 4-Amino-5-hydroxymethyl-2-methylpyrimidine + glycolaldehyde + 0.5 O2 + phosphate | cytosol | - | SEEEL909_RS26895 | -
hydroxymethylpyrimidine kinase (ATP) | 4-Amino-5-hydroxymethyl-2-methylpyrimidine + ATP => 4-Amino-2-methyl-5-phosphomethylpyrimidine + ADP + H+ | cytosol | 2.7.1.49 | SEEEL909_RS28955 | -
phosphomethylpyrimidine kinase | 4-Amino-2-methyl-5-phosphomethylpyrimidine + ATP => 2-Methyl-4-amino-5-hydroxymethylpyrimidine diphosphate + ADP | cytosol | 2.7.4.7 | 925132.3.1009_18.peg | -
thiamine-phosphate diphosphorylase | 2-Methyl-4-amino-5-hydroxymethylpyrimidine diphosphate + 4-Methyl-5-(2-phosphoethyl)-thiazole + H+ => Diphosphate + Thiamin monophosphate | cytosol | 2.5.1.3 | SEEEL909_RS26890 | -
thiamine-phosphate kinase | ATP + Thiamin monophosphate => ADP + Thiamine diphosphate | cytosol | 2.7.4.16 | WP_000742083.1 or SEEEL909_RS45060 | -
Thiamine-phosphate diphosphorylase | 2-Methyl-4-amino-5-hydroxymethylpyrimidine diphosphate + 4-Methyl-5-[2-(phosphonooxy)ethyl]-1,3-thiazole-2-carboxylate + 2 H+ <=> CO2 + Diphosphate + Thiamin monophosphate | cytosol | - | 925132.3.569_5.peg | -
4-amino-2-methyl-5-phosphomethylpyrimidine synthetase | 5-amino-1-(5-phospho-D-ribosyl)imidazole + H2O + NAD+ => 4-Amino-2-methyl-5-phosphomethylpyrimidine + 2 Formate + 3 H+ + NADH | cytosol | - | - | -
4-amino-2-methyl-5-phosphomethylpyrimidine synthetase | 5-amino-1-(5-phospho-D-ribosyl)imidazole + S-Adenosyl-L-methionine => 4-Amino-2-methyl-5-phosphomethylpyrimidine + carbon monoxide + 5-Deoxyadenosine + Formate + 2 H+ + L-methionine | cytosol | - | 925132.3.570_16.peg | -
tRNA uracil 4-sulfurtransferase | Adenylyl-[ThiS protein] + S-sulfanylcysteine-[IscS protein] + NADPH <=> AMP + HS-[IscS protein] + NADP+ + Thiocarboxy-[ThiS protein] | cytosol | - | 925132.3.4464_21.peg | -
Thiazole synthase | 1-deoxy-D-xylulose 5-phosphate + Iminoglycine + Thiocarboxy-[ThiS protein] <=> 2-[(2R,5Z)-2-Carboxy-4-methylthiazol-5(2H)-ylidene]ethyl phosphate + 2 H2O + H+ + [ThiS protein] | cytosol | - | 925132.3.566.peg | -
thiazole phosphate synthesis | ATP + L-cysteine + 1-deoxy-D-xylulose 5-phosphate + L-tyrosine => 4-Hydroxy-benzyl alcohol + 4-Methyl-5-(2-phosphoethyl)-thiazole + L-alanine + AMP + CO2 + H2O + H+ + Diphosphate | cytosol | - | SEEEL909_RS26885 and unknown gene and WP_000143859.1 and unknown gene and SEEEL909_RS26875 and (SEEEL909_RS26880 or WP_001166833.1) | -
thiamine kinase | ATP + Thiamin => ADP + H+ + Thiamin monophosphate | cytosol | 2.7.1.89 | SEEEL909_RS31620 or WP_001257327.1 | -
thiaminase | H2O + Thiamin => 4-Amino-5-hydroxymethyl-2-methylpyrimidine + 4-Methyl-5-(2-hydroxyethyl)-thiazole + H+ | cytosol | 3.5.99.2 | WP_001237059.1 or SEEEL909_RS39625 | -
hydroxyethylthiazole kinase | 4-Methyl-5-(2-hydroxyethyl)-thiazole + ATP => 4-Methyl-5-(2-phosphoethyl)-thiazole + ADP + H+ | cytosol | 2.7.1.50 | WP_001182156.1 or SEEEL909_RS28950 | -

Genes: SEEEL909_RS26895, 925132.3.570_16.peg, 925132.3.566.peg, WP_001182156.1, SEEEL909_RS28950, SEEEL909_RS28955, 925132.3.1009_18.peg, 925132.3.4464_21.peg, SEEEL909_RS26885, WP_000143859.1, SEEEL909_RS26875, SEEEL909_RS26880, WP_001166833.1, SEEEL909_RS31620, WP_001257327.1, WP_001237059.1, SEEEL909_RS39625, WP_000742083.1, SEEEL909_RS45060, SEEEL909_RS26890, 925132.3.569_5.peg

Subsystem: Thiamine metabolism